Lactobacillus plantarum strain P31 (Tjmoutinho/Lactobacillus): Valine, leucine and isoleucine degradation
Organism: Lactiplantibacillus plantarum
3 reactions and 1 gene.
The model file names no subsystems; reactions are grouped by the subsystem or pathway that their identifiers have in BiGG, VMH, KEGG or MetaCyc, so a group may be only a fragment of its pathway.

1. L-Isoleucine:2-oxoglutarate aminotransferase (rxn01575_c), EC 2.6.1.42
   2-Oxoglutarate + L-Isoleucine <-> L-Glutamate + 3MOP  (cytosol)
   Genes: 1590_._328_._peg_._1576

2. L-Valine:2-oxoglutarate aminotransferase (rxn00903_c), EC 2.6.1.42, 2.6.1.6
   2-Oxoglutarate + L-Valine <-> L-Glutamate + 3-Methyl-2-oxobutanoate  (cytosol)
   Genes: 1590_._328_._peg_._1576

3. L-Leucine:2-oxoglutarate aminotransferase (rxn00806_c), EC 2.6.1.42, 2.6.1.6, 2.6.1.67
   2-Oxoglutarate + L-Leucine <-> L-Glutamate + 4MOP  (cytosol)
   Genes: 1590_._328_._peg_._1576